One subsystem of GCF_964240515.1 (pascalaldo/bigg_models_data), a genome-scale metabolic model of an organism or community that the file does not name: 4 reactions and 1 gene.
The model file names no subsystems; reactions are grouped by the subsystem or pathway that their identifiers have in BiGG, VMH, KEGG or MetaCyc, so a group may be only a fragment of its pathway.

- Crotonoyl-CoA + H+ + NADH => Butanoyl-CoA + NAD+ in the cytosol. Acyl-CoA dehydrogenase (butanoyl-CoA) (EC 1.3.1.44, 1.3.1.9, 1.3.99.2), encoded by CLOINNGCF_964240515_17075.
- H+ + Trans-Hex-2-enoyl-CoA + NADH <=> Hexanoyl-CoA (n-C6:0CoA) + NAD+ in the cytosol. Acyl-CoA dehydrogenase (hexanoyl-CoA) (EC 1.3.1.44), encoded by CLOINNGCF_964240515_17075.
- NAD+ + Octanoyl-CoA (n-C8:0CoA) <=> H+ + NADH + Trans-Oct-2-enoyl-CoA in the cytosol. Acyl-CoA dehydrogenase (octanoyl-CoA) (EC 1.3.99.3), encoded by CLOINNGCF_964240515_17075.
- NAD+ + Tetradecanoyl-CoA (n-C14:0CoA) <=> H+ + NADH + Trans-Tetradec-2-enoyl-CoA in the cytosol. Acyl-CoA dehydrogenase (tetradecanoyl-CoA) (EC 1.3.99.3), encoded by CLOINNGCF_964240515_17075.

Subsystem: Fatty Acid Degradation